One subsystem of AGORA 1.03 Clostridium sp. L2-50, a genome-scale metabolic model of Clostridium sp. L2-50: 3 reactions and 2 genes.

1. biotin-[acetyl-CoA-carboxylase] ligase, irreversible
   Biotinyl-5-AMP + Diphosphate -> ATP + Biotin + H+  (cytosol)
   Genes: 411489.7.peg.1194

2. biotin-carboxyl-carrier-protein:carbon-dioxide ligase (ADP-forming)
   Holocarboxylase (biotin covalent bound to Lys residue of apoC) + ATP + Bicarbonate -> ADP + Carboxybiotin-carboxyl-carrier protein + H+ + phosphate  (cytosol)
   Genes: 411489.7.peg.1194

3. Biotin synthase, EC 2.8.1.6
   S-Adenosyl-L-methionine + Dethiobiotin + Sulfur -> Biotin + 5-Deoxyadenosine + H+ + L-methionine  (cytosol)
   Genes: 411489.7.peg.348

Genes: 411489.7.peg.1194, 411489.7.peg.348

Subsystem: Biotin metabolism